256466.0 (lanl/friendlyNets), a genome-scale metabolic model of Pseudomonas japonica: subsystems with one or two reactions
The model file names no subsystems; reactions are grouped by the subsystem or pathway that their identifiers have in BiGG, VMH, KEGG or MetaCyc, so a group may be only a fragment of its pathway.

Biosynthesis of siderophore group nonribosomal peptides
1. Isochorismate pyruvate-hydrolase, EC 3.3.2.1
   H2O + Isochorismate → Pyruvate + 2,3-Dihydroxy-2,3-dihydrobenzoate  (cytosol)
   Genes: SNS85531.1 or SNS84049.1 or SNT34728.1 or SNS78672.1 or SNT21954.1
2. 2,3-dihydro-2,3-dihydroxybenzoate:NAD+ oxidoreductase, EC 1.3.1.28
   NAD + 2,3-Dihydroxy-2,3-dihydrobenzoate → NADH + 2,3-Dihydroxybenzoate + H+  (cytosol)
   Genes: SNT21975.1

Caprolactam degradation
1. Cyclohexanone,NADPH:oxygen oxidoreductase (6-hydroxylating 1,2-lactonizing), EC 1.14.13.22
   Cyclohexanone + NADPH + O2 + H+ → 2-Oxepanone + H2O + NADP  (cytosol)
   Genes: SNS41990.1

glycerol-3-phosphate to cytochrome bo oxidase electron transfer
1. sn-glycerol 3-phosphate:ubiquinone-8 oxidoreductase, EC 1.1.5.3, 1.1.99.5
   Glycerol-3-phosphate + Ubiquinone-8 → Glycerone-phosphate + Ubiquinol-8  (cytosol)
   Genes: SNR93404.1
2. anaerobic glycerol-3-phosphate dehydrogenase, EC 1.1.5.3, 1.1.99.5
   Glycerol-3-phosphate + 2-Demethylmenaquinone 8 → Glycerone-phosphate + 2-Demethylmenaquinol 8  (cytosol)
   Genes: SNR93404.1

superpathway of (Kdo)2-lipid A biosynthesis
1. D-arabinose-5-phosphate aldose-ketose-isomerase, EC 5.3.1.13
   D-Arabinose5-phosphate ⇌ D-Ribulose5-phosphate  (cytosol)
   Genes: SNS27770.1

(aminomethyl)phosphonate degradation
1. diphosphate phosphohydrolase, EC 3.6.1.1
   H2O + PPi → 2 Phosphate + H+  (cytosol)
   Genes: SNS41623.1

Lipid A-core biosynthesis (E. coli K-12)
1. heptosyltransferase I (LPS core synthesis), EC 2.4.-.-
   kdo2-lipid a + ADP-L-glycero-D-manno-heptose + 3 H+ ⇌ heptosyl-kdo2-lipidA + ADP  (cytosol)
   Genes: SNS74403.1
2. heptosyltransferase II (LPS core synthesis), EC 2.-.-.-
   ADP-L-glycero-D-manno-heptose + heptosyl-kdo2-lipidA ⇌ ADP + heptosyl-heptosyl-kdo2-lipidA  (cytosol)
   Genes: SNS74430.1

Inositol phosphate metabolism
1. 1D-myo-Inositol 1-phosphate phosphohydrolase, EC 3.1.3.25
   Inositol 1-phosphate + H2O → L-Inositol + Phosphate  (cytosol)
   Genes: SNS25371.1
2. 1D-myo-Inositol 4-phosphate phosphohydrolase, EC 3.1.3.25
   Inositol 4-phosphate + H2O → Phosphate + L-Inositol  (cytosol)
   Genes: SNS25371.1

sporopollenin precursors biosynthesis
1. lauroyl-CoA hydrolase, EC 3.1.2.2
   Lauroyl-CoA + H2O → CoA + H+ + ddca  (cytosol)
   Genes: SNS39868.1

Cyanoamino acid metabolism
1. (5-Glutamyl)-peptide:amino-acid 5-glutamyltransferase, EC 2.3.2.2
   L-3-Cyanoalanine + L-Glutamate ⇌ gamma-Glutamyl-beta-cyanoalanine + H2O  (cytosol)
   Genes: SNS18869.1 or SNT09050.1

Phosphonate and phosphinate metabolism
1. (2-Aminoethyl)phosphonate:pyruvate aminotransferase, EC 2.6.1.37
   Ciliatine + Pyruvate ⇌ L-Alanine + Phosphonoacetaldehyde  (cytosol)
   Genes: SNS84943.1
2. 2-Phosphonoacetaldehyde phosphonohydrolase, EC 3.11.1.1
   Phosphonoacetaldehyde + H2O → Phosphate + H+ + Acetaldehyde  (cytosol)
   Genes: SNS84918.1

L-lysine biosynthesis I
1. L-Aspartate-4-semialdehyde hydro-lyase (adding pyruvate and cyclizing), EC 4.2.1.52
   L-Aspartate4-semialdehyde + Pyruvate → Dihydrodipicolinate + 2 H2O + H+  (cytosol)
   Genes: SNS56817.1

glycerol degradation I
1. glycerol transport in/out via diffusion reversible
   Glycerol [cytosol] ⇌ Glycerol [extracellular space]
   Genes: SNR93444.1

catechol degradation to beta-ketoadipate
1. 2,5-Dihydro-5-oxofuran-2-acetate lyase (decyclizing), EC 5.5.1.1
   Muconolactone ⇌ cis,cis-Muconate + H+  (cytosol)
   Genes: SNT17708.1
2. 5-oxo-2,5-dihydrofuran-2-acetate delta3-delat2-isomerase, EC 5.3.3.4
   Muconolactone ⇌ 3-oxoadipate-enol-lactone  (cytosol)
   Genes: SNT17690.1

superpathway of phospholipid biosynthesis I (bacteria)
1. acyl-CoA:sn-glycerol-3-phosphate 1-O-acyltransferase, EC 2.3.1.15
   Glycerol-3-phosphate + strcoa → CoA + 1-octadecanoyl-sn-glycerol 3-phosphate  (cytosol)
   Genes: SNS93912.1

Carbon fixation in photosynthetic organisms
1. Sedoheptulose 1,7-bisphosphate D-glyceraldehyde-3-phosphate-lyase, EC 4.1.2.-, 4.1.2.13
   Sedoheptulose 1,7-bisphosphate ⇌ Glycerone-phosphate + D-Erythrose4-phosphate  (cytosol)
   Genes: SNR98997.1
2. D-Fructose 6-phosphate:D-glyceraldehyde-3-phosphate glycolaldehyde transferase, EC 2.2.1.1
   D-fructose-6-phosphate + Glyceraldehyde3-phosphate ⇌ D-Xylulose5-phosphate + D-Erythrose4-phosphate  (cytosol)
   Genes: SNS69506.1 or SNS69534.1 or SNR99088.1

Aminobenzoate degradation
1. Acylamide aminohydrolase, EC 3.5.1.4
   Benzamide + H2O → Benzoate + NH3  (cytosol)
   Genes: SNS49680.1 or SNS75696.1 or SNS25836.1
2. 4-Nitrophenyl phosphate phosphohydrolase, EC 3.1.3.1, 3.1.3.2, 3.1.3.41
   4-Nitrophenyl phosphate + H2O → PNP + Phosphate  (cytosol)
   Genes: SNS56933.1

Lipoic acid metabolism
1. ATP:lipoate adenylyltransferase, EC 2.7.7.63
   Lipoate + ATP → Lipoyl-AMP + PPi  (cytosol)
   Genes: SNS76959.1
2. ATP:lipoate adenylyltransferase, EC 2.7.7.63
   (R)-Lipoic acid + ATP → PPi + Lipoyl-AMP  (cytosol)
   Genes: SNS76959.1

superoxide radicals degradation
1. Superoxide:superoxide oxidoreductase, EC 1.15.1.1
   O2 + H2O2 → 2 O2- + 2 H+  (cytosol)
   Genes: SNS27499.1 or SNT26767.1 or SNR90534.1

choline-O-sulfate degradation
1. Choline sulfate sulfohydrolase, EC 3.1.6.6
   Choline sulfate + H2O → Sulfate + H+ + Choline  (cytosol)
   Genes: SNT02475.1

TCA cycle VII (acetate-producers)
1. FAD-dependent malate dehydrogenase, EC 1.1.5.4, 1.1.99.16
   L-Malate + Ubiquinone-8 → Oxaloacetate + Ubiquinol-8  (cytosol)
   Genes: SNT24415.1 or SNT10332.1 or SNS90434.1

Butirosin and neomycin biosynthesis
1. FMNH2:NADP+ oxidoreductase, EC 1.5.1.-, 1.5.1.29, 1.5.1.38
   NADPH + FMN + 2 H+ → NADP + FMNH2  (cytosol)
   Genes: SNS02918.1

Galactose metabolism
1. UDPglucose 4-epimerase, EC 5.1.3.2
   UDP-glucose ⇌ UDP-galactose  (cytosol)
   Genes: SNS32187.1 or SNT23594.1 or SNS42955.1 or SNS79094.1

Aminoacyl-tRNA biosynthesis
1. L-Proline:tRNA(Pro) ligase (AMP-forming), EC 6.1.1.15
   tRNA(Pro) + ATP + L-Proline → L-Prolyl-tRNA(Pro) + PPi + AMP + 2 H+  (cytosol)
   Genes: SNS55961.1

Chloroalkane and chloroalkene degradation
1. Formaldehyde:NAD+ oxidoreductase, EC 1.2.1.46
   H2O + NAD + Formaldehyde ⇌ NADH + Formate + 2 H+  (cytosol)
   Genes: SNS74240.1

Taurine and hypotaurine metabolism
1. acetyl-CoA:phosphate acetyltransferase, EC 2.3.1.8
   Phosphate + Acetyl-CoA ⇌ Acetylphosphate + CoA  (cytosol)
   Genes: SNS22943.1
2. Taurine, 2-oxoglutarate:O2 oxidoreductase (sulfite-forming), EC 1.14.11.17
   O2 + 2-Oxoglutarate + Taurine → CO2 + Succinate + Sulfite + Aminoacetaldehyde  (cytosol)
   Genes: SNS01751.1

rubber biosynthesis
1. Farnesyl diphosphate:Isopentenyl diphosphate farnesyl cistransferase, EC 2.5.1.-
   Isopentenyldiphosphate + Farnesyldiphosphate → trans,trans,cis-Geranylgeranyl diphosphate + PPi + H+  (cytosol)
   Genes: SNS93322.1

glycerol degradation V
1. Phosphoenolpyruvate:glycerone phosphotransferase, EC 2.7.1.121
   Glycerone + Phosphoenolpyruvate ⇌ Pyruvate + Glycerone-phosphate  (cytosol)
   Genes: SNS23735.1

formaldehyde oxidation II (glutathione-dependent)
1. S-(hydroxymethyl)glutathione:NADP+ oxidoreductase, EC 1.1.1.284
   NADP + S-(Hydroxymethyl)glutathione ⇌ NADPH + H+ + S-Formylglutathione  (cytosol)
   Genes: SNS54618.1

heterolactic fermentation
1. rxn11040, EC 1.1.1.343, 1.1.1.44
   NAD + 6-Phospho-D-gluconate → NADH + CO2 + D-Ribulose5-phosphate  (cytosol)
   Genes: SNS87628.1

ATP biosynthesis
1. F(1)-ATPase, EC 3.6.3.14, 7.1.2.2
   ADP [cytosol] + Phosphate [cytosol] + 4 H+ [extracellular space] ⇌ H2O [cytosol] + ATP [cytosol] + 3 H+ [cytosol]
   Genes: SNT03687.1 or SNT03673.1 or SNT03646.1 or (SNT03714.1 and SNS05902.1 and SNT03616.1 and SNS05921.1 and SNS05882.1 and (SNT03747.1 or SNS05940.1))

Geraniol degradation
1. 3-hydroxy-3-(4-methylpent-3-en-1-yl)glutaryl-CoA acetate-lyase (7-methyl-3-oxooct-6-enoyl-CoA-forming), EC 4.1.3.26, 4.1.3.4
   3-Hydroxy-3-(4-methylpent-3-en-1-yl)glutaryl-CoA ⇌ 7-Methyl-3-oxo-6-octenoyl-CoA + Acetate  (cytosol)
   Genes: SNS52684.1

D-Alanine metabolism
1. alanine racemase, EC 5.1.1.1
   L-Alanine ⇌ D-Alanine  (cytosol)
   Genes: SNS03850.1
2. D-AlanineD-Alanine ligase (ADP-forming), EC 6.3.2.4
   ATP + 2 D-Alanine → ADP + Phosphate + H+ + Ala-Ala  (cytosol)
   Genes: SNR89873.1

Butanoate metabolism
1. Acetoacetate:CoA ligase (AMP-forming), EC 6.2.1.16
   ATP + CoA + Acetoacetate → PPi + AMP + H+ + Acetoacetyl-CoA  (cytosol)
   Genes: SNS87095.1 or SNS11647.1 or ((SNS87095.1 or SNS58671.1 or SNT12668.1 or SNS69116.1 or SNR92237.1 or SNS12295.1 or SNR92038.1 or SNS58701.1 or SNT29650.1) and SNS62422.1)

L-carnitine degradation II
1. Carnitine:NAD+ 3-oxidoreductase, EC 1.1.1.108
   Carnitine + NAD ⇌ 3-Dehydrocarnitine + NADH + H+  (cytosol)
   Genes: SNS20869.1

superpathway of methylglyoxal degradation
1. D-lactate dehydrogenase, EC 1.1.-.-, 1.1.2.4, 1.1.5.-
   D-Lactate + Ubiquinone-8 → Pyruvate + Ubiquinol-8  (cytosol)
   Genes: SNT25823.1

aerobic respiration I (cytochrome c)
1. dihydronicotinamide adenine dinucleotide-coenzyme Q reductase, EC 1.6.5.2, 1.6.5.3, 1.6.5.9
   NADH + H+ + Ubiquinone-8 → NAD + Ubiquinol-8  (cytosol)
   Genes: SNT02788.1 or SNS80757.1 or SNS11475.1 or SNR87735.1 or SNS31382.1
2. fumarate reductase complex (i.e. FRD, involved in anaerobic respiration, repressed in aerobic respiration), EC 1.3.5.1, 1.3.99.1
   Succinate + Ubiquinone-8 ⇌ Fumarate + Ubiquinol-8  (cytosol)
   Genes: SNS72600.1 or SNS72627.1 or (SNS72664.1 and SNS72690.1)

Biosynthesis of unsaturated fatty acids
1. Stearoyl-CoA hydrolase, EC 3.1.2.2
   H2O + strcoa → CoA + H+ + ocdca  (cytosol)
   Genes: SNS39868.1

enterobacterial common antigen biosynthesis
1. UDP-N-acetyl-D-glucosamine:undecaprenyl-phosphate N-acetyl-D-glucosamine phosphotransferase, EC 2.7.8.33
   UDP-N-acetylglucosamine + Undecaprenylphosphate ⇌ Undecaprenyl diphospho N-acetyl-glucosamine + UMP  (cytosol)
   Genes: SNS79071.1
2. dTDP-4-amino-4,6-dideoxy-D-galactose:2-oxoglutarate aminotransferase, EC 2.6.1.-, 2.6.1.33, 2.6.1.59
   dTDP-4-amino-4,6-dideoxy-D-galactose + 2-Oxoglutarate ⇌ L-Glutamate + dTDP-4-oxo-6-deoxy-D-glucose  (cytosol)
   Genes: SNS01183.1

L-carnitine degradation I
1. Carnityl-CoA dehydratse, EC 4.2.1.-, 4.2.1.149
   Carnitinyl-CoA ⇌ crotonobetainyl-CoA + H2O  (cytosol)
   Genes: SNS13205.1

long-chain fatty acid activation
1. acyl-coenzyme A ligase, EC 6.2.1.3
   ATP + CoA + ocdca → PPi + AMP + H+ + strcoa  (cytosol)
   Genes: SNS87095.1 or SNS58671.1 or SNT12668.1 or SNS69116.1 or SNR92237.1 or SNS12295.1 or SNR92038.1 or SNS58701.1 or SNT29650.1
2. acyl-coenzyme A ligase, EC 6.2.1.3
   ATP + CoA + Myristic acid → PPi + AMP + H+ + Myristoyl-CoA  (cytosol)
   Genes: SNS87095.1 or SNS58671.1 or SNT12668.1 or SNS69116.1 or SNR92237.1 or SNS12295.1 or SNR92038.1 or SNS58701.1 or SNT29650.1

Carbon fixation pathways in prokaryotes
1. Succinate:(acceptor) oxidoreductase, EC 1.3.99.1
   Fumarate + FADH2 → FAD + Succinate + H+  (cytosol)
   Genes: SNS72690.1 or SNS72664.1

ketogluconate metabolism
1. 5-dehydro-D-gluconate:NADP+ 2-oxidoreductase, EC 1.1.1.-, 1.1.1.215
   2,5-diketo-D-gluconate + NADPH + H+ ⇌ 5-Dehydrogluconate + NADP  (cytosol)
   Genes: SNS24600.1

Styrene degradation
1. AMID5, EC 3.5.1.4
   Acrylamide + H2O → Acrylate + NH3  (cytosol)
   Genes: SNS49680.1 or SNS75696.1 or SNS25836.1

superpathway of histidine, purine, and pyrimidine biosynthesis
1. (S)-dihydroorotate:quinone oxidoreductase, EC 1.3.3.1, 1.3.5.2
   S-Dihydroorotate + Ubiquinone-8 → Orotate + Ubiquinol-8  (cytosol)
   Genes: SNS91210.1

9-decynoate biosynthesis
1. acyl-[acyl-carrier-protein] synthetase  (n-C10:0), EC 6.2.1.20
   Decanoate + ATP + ACP → PPi + AMP + H+ + Decanoyl-ACP  (cytosol)
   Genes: SNS81056.1 or SNS20446.1 or SNS66806.1 or SNS20424.1

pyruvate fermentation to ethanol II
1. pyruvate carboxy-lyase (acetaldehyde-forming), EC 4.1.1.1
   Pyruvate + H+ → CO2 + Acetaldehyde  (cytosol)
   Genes: SNT13474.1

superpathway of purine nucleotides de novo biosynthesis II
1. glycinamide ribonucleotide transformylase, EC 2.1.2.-
   ATP + Formate + GAR → ADP + Phosphate + H+ + N-Formyl-GAR  (cytosol)
   Genes: SNS96239.1

pentose phosphate pathway (oxidative branch) I
1. D-glucose-6-phosphate:NADP+ 1-oxidoreductase, EC 1.1.1.363, 1.1.1.49
   NADP + D-glucose-6-phosphate ⇌ NADPH + H+ + 6-phospho-D-glucono-1-5-lactone  (cytosol)
   Genes: SNS05376.1 or SNS87604.1 or SNT32275.1

beta-alanine biosynthesis II
1. Propanoate:CoA ligase (AMP-forming), EC 6.2.1.1, 6.2.1.17
   ATP + CoA + Propionate → PPi + AMP + H+ + Propionyl-CoA  (cytosol)
   Genes: SNS45722.1

thiamine diphosphate biosynthesis I (E. coli)
1. thiamin phosphate synthase, EC 2.5.1.3
   (2R,5Z)-4-methyl-5-[2-(phosphonatooxy)ethylidene]-2,5-dihydro-1,3-thiazole-2-carboxylate + 2 H+ + 4-Amino-2-methyl-5-diphosphomethylpyrimidine → CO2 + PPi + Thiamine phosphate  (cytosol)
   Genes: SNS40421.1

thiazole biosynthesis II (aerobic bacteria)
1. thiazole synthase, EC 2.8.1.10
   2 H2O + H+ + (2R,5Z)-4-methyl-5-[2-(phosphonatooxy)ethylidene]-2,5-dihydro-1,3-thiazole-2-carboxylate + C-terminal Gly-Gly residue → C-terminal Gly-NH-CH(2)-C(O)SH residue + 1-deoxy-D-xylulose5-phosphate + Iminoglycine  (cytosol)
   Genes: SNS19263.1

bis(guanylyl molybdenum cofactor) biosynthesis
1. rxn41683_c0
   H+ + Molybdopterin + Mo-molybdopterin ⇌ H2O + bis(molybdenum cofactor)  (cytosol)
   Genes: SNS87542.1
2. rxn44539_c0, EC 2.7.7.77
   bis(molybdenum cofactor) + 2 GTP ⇌ bis(guanylyl molybdopterin) cofactor + 2 PPi  (cytosol)
   Genes: SNS87542.1

cytidylyl molybdenum cofactor biosynthesis
1. molybdenum cofactor cytidylyltransferase, EC 2.7.7.76
   CTP + Mo-molybdopterin ⇌ MCD + PPi  (cytosol)
   Genes: SNS61010.1

prenylated FMNH2 biosynthesis
1. rxn46694_c0, EC 2.5.1.129
   DMAP + FMNH2 ⇌ 3,3,4,5-tetramethyl-7-[(2S,3S,4R)-2,3,4-trihydroxy-5-(phosphonatooxy)pentyl]-2,3-dihydro-1H,7H-naphtho[1,8-fg]pteridine-9,11(8H,10H)-dione + Phosphate  (cytosol)
   Genes: SNS41353.1

biotin biosynthesis II
1. L-lysine:8-amino-7-oxononanoate aminotransferase, EC 2.6.1.105
   L-Lysine + 8-Amino-7-oxononanoate ⇌ Allysine + 7-8-Diaminononanoate  (cytosol)
   Genes: SNR99474.1

guanylyl molybdenum cofactor biosynthesis
1. MobA, EC 2.7.7.77
   GTP + Mo-molybdopterin ⇌ MGD + PPi  (cytosol)
   Genes: SNS87542.1

pyruvate fermentation to acetate and lactate I
1. pyruvate:NAD+ 2-oxidoreductase (CoA-acetylating), EC 1.2.1.-, 1.2.1.M10, 1.2.4.1
   NAD + CoA + Pyruvate → NADH + CO2 + Acetyl-CoA  (cytosol)
   Genes: SNS74512.1 or SNS05718.1 or SNS74486.1

S-methyl-5'-thioadenosine degradation III
1. S-methyl-5'-thioadenosine amidohydrolase, EC 3.5.4.31
   H2O + H+ + 5-Methylthioadenosine → 5'-Deoxy-5'-methylthioinosine + NH3  (cytosol)
   Genes: SNS79691.1

arsenic detoxification (yeast)
1. arsenite:proton antiport
   Arsenite [cytosol] + H+ [extracellular space] ⇌ Arsenite [extracellular space] + H+ [cytosol]
   Genes: SNS61887.1

methylerythritol phosphate pathway I
1. rxn43581_c0, EC 1.17.7.3
   Oxidized-flavodoxins + H2O + 1-Hydroxy-2-methyl-2-butenyl 4-diphosphate ⇌ Reduced-flavodoxins + 2 H+ + 2-C-methyl-D-erythritol2-4-cyclodiphosphate  (cytosol)
   Genes: SNS25699.1

4-hydroxyphenylacetate degradation
1. 4 HPA 3-hydroxylase, EC 1.14.14.9
   4-Hydroxyphenylacetate + O2 + FADH2 → H2O + FAD + Homoprotocatechuate  (cytosol)
   Genes: SNT06120.1 or SNS50620.1

UDP-N-acetyl-beta-L-fucosamine biosynthesis
1. UDP-2-acetamido-2,6-dideoxy-beta-L-talose 2-epimerase, EC 5.1.3.28
   UDP-2-acetamido-2,6-dideoxy-beta-L-talose ⇌ UDP-2-acetamido-2,6-dideoxy-L-galactose(2-)  (cytosol)
   Genes: SNS79145.1

lipoate biosynthesis and incorporation III (Bacillus)
1. octanoyl:GcvH transferase, EC 2.3.1.181
   Gcv-H + Octanoyl-ACP ⇌ N(6)-octanoyl-L-lysine residue + H+ + ACP  (cytosol)
   Genes: SNS40809.1

pyoverdine I biosynthesis
1. rxn42682_c0, EC 1.14.13.195
   NADPH + O2 + Ornithine ⇌ (2S)-2-azaniumyl-5-(hydroxyamino)pentanoate + H2O + NADP  (cytosol)
   Genes: SNT22051.1

glycogen degradation I
1. maltodextrin phosphorylase, EC 2.4.1.1
   Phosphate + Maltotetraose → Glucose-1-phosphate + Amylotriose  (cytosol)
   Genes: SNS00516.1

L-lysine degradation VII
1. RXN-8243
   H2O2 + 2-Oxo-6-aminocaproate → H2O + CO2 + 5-Aminopentanoate  (cytosol)

pyridoxal 5'-phosphate biosynthesis II
1. pyridoxal 5'-phosphate synthase (glutamine hydrolyzing), EC 4.3.3.6
   L-Glutamine + ribose-5-phosphate + Glyceraldehyde3-phosphate → 3 H2O + Phosphate + Pyridoxal phosphate + L-Glutamate + H+  (cytosol)

superpathway of pentose and pentitol degradation
1. rxn41185_c0, EC 1.2.99.-
   Glycolaldehyde + an oxidized electron carrier → H+ + Glycolate + A(H2)  (cytosol)